A KEGG organism pathway
Organism: Legionella jordanis (Prokaryotes > Bacteria > other Gammaproteobacteria > Legionella)
The steps and any description are KEGG's general ones. This genome's genes are matched to them by orthology.

Reaction sequence 1:
1. ADP => dADP. dADP + Thioredoxin disulfide + H2O <=> Thioredoxin + ADP (R02017, EC 1.17.4.1). Catalysed by ribonucleoside-diphosphate reductase alpha chain: rir1 (NCTC11533_00898); ribonucleoside-diphosphate reductase beta chain: nrdB (NCTC11533_00897).
2. dADP <=> dATP. ATP + dADP <=> ADP + dATP (R01137, EC 2.7.4.6). Catalysed by nucleoside-diphosphate kinase: ndk (NCTC11533_01485).
3. New starting compound: GDP => dGDP. dGDP + Thioredoxin disulfide + H2O <=> GDP + Thioredoxin (R02019, EC 1.17.4.1). Catalysed by ribonucleoside-diphosphate reductase alpha chain: rir1; ribonucleoside-diphosphate reductase beta chain: nrdB.
4. dGDP <=> dGTP. ATP + dGDP <=> ADP + dGTP (R01857, EC 2.7.4.6). Catalysed by nucleoside-diphosphate kinase: ndk.
5. New starting compound: CDP => dCDP. dCDP + Thioredoxin disulfide + H2O <=> Thioredoxin + CDP (R02024, EC 1.17.4.1). Catalysed by ribonucleoside-diphosphate reductase alpha chain: rir1; ribonucleoside-diphosphate reductase beta chain: nrdB.
6. dCDP <=> dCTP. ATP + dCDP <=> ADP + dCTP (R02326, EC 2.7.4.6). Catalysed by nucleoside-diphosphate kinase: ndk.
7. New starting compound: UDP <=> dUDP. dUDP + Thioredoxin disulfide + H2O <=> Thioredoxin + UDP (R02018, EC 1.17.4.1). Catalysed by ribonucleoside-diphosphate reductase alpha chain: rir1; ribonucleoside-diphosphate reductase beta chain: nrdB.
8. dUDP <=> dUTP. ATP + dUDP <=> ADP + dUTP (R02331, EC 2.7.4.6). Catalysed by nucleoside-diphosphate kinase: ndk.

Reaction sequence 2:
1. UDP <=> dUDP. Reaction R02018 (rir1, nrdB), as in step 7 of reaction sequence 1.
2. dUDP <=> dUTP. Reaction R02331 (ndk), as in step 8 of reaction sequence 1.
3. dUTP => dUMP. dUTP + H2O <=> dUMP + Diphosphate (R02100, EC 3.6.1.23). Catalysed by dUTP diphosphatase: dut (NCTC11533_00396).
4. dUMP => dTMP. dUMP + 5,10-Methylenetetrahydrofolate <=> Dihydrofolate + dTMP (R02101, EC 2.1.1.45). Catalysed by thymidylate synthase: thyA (NCTC11533_00080).
5. dTMP => dTDP. ATP + dTMP <=> ADP + dTDP (R02094, EC 2.7.4.9). Catalysed by dTMP kinase: tmk (NCTC11533_01330).
6. dTDP <=> dTTP. ATP + dTDP <=> ADP + dTTP (R02093, EC 2.7.4.6). Catalysed by nucleoside-diphosphate kinase: ndk.

Reaction sequence 3:
1. IMP => Xanthosine 5'-phosphate. IMP + NAD+ + H2O <=> Xanthosine 5'-phosphate + NADH + H+ (R01130, EC 1.1.1.205). Catalysed by IMP dehydrogenase: guaB (NCTC11533_01661), guaC (NCTC11533_02744).
2. Xanthosine 5'-phosphate => GMP. ATP + Xanthosine 5'-phosphate + Ammonia <=> AMP + Diphosphate + GMP (R01230, EC 6.3.5.2). Catalysed by GMP synthase (glutamine-hydrolysing): guaA_1 (NCTC11533_01659). Alternatively: ATP + Xanthosine 5'-phosphate + L-Glutamine + H2O <=> AMP + Diphosphate + GMP + L-Glutamate (R01231, EC 6.3.5.2). Catalysed by GMP synthase (glutamine-hydrolysing): guaA_1.
3. GMP <=> GDP. ATP + GMP <=> ADP + GDP (R00332, EC 2.7.4.8). Catalysed by guanylate kinase: gmk (NCTC11533_00624).
4. GDP <=> GTP. ATP + GDP <=> ADP + GTP (R00330, EC 2.7.4.6). Catalysed by nucleoside-diphosphate kinase: ndk.

Reaction sequence 4:
1. UMP <=> UDP. ATP + UMP <=> ADP + UDP (R00158, EC 2.7.4.22). Catalysed by uridylate kinase: pyrH (NCTC11533_01651).
2. UDP <=> UTP. ATP + UDP <=> ADP + UTP (R00156, EC 2.7.4.6). Catalysed by nucleoside-diphosphate kinase: ndk.
3. UTP => CTP. ATP + UTP + Ammonia <=> ADP + Orthophosphate + CTP (R00571, EC 6.3.4.2). Catalysed by CTP synthase: pyrG (NCTC11533_01708). Alternatively: ATP + UTP + L-Glutamine + H2O <=> ADP + Orthophosphate + CTP + L-Glutamate (R00573, EC 6.3.4.2). Catalysed by CTP synthase: pyrG.
4. CTP <=> CDP. ATP + CDP <=> ADP + CTP (R00570, EC 2.7.4.6). Catalysed by nucleoside-diphosphate kinase: ndk.

Reaction sequence 5:
1. IMP => N6-(1,2-Dicarboxyethyl)-AMP. GTP + IMP + L-Aspartate <=> GDP + Orthophosphate + N6-(1,2-Dicarboxyethyl)-AMP (R01135, EC 6.3.4.4). Catalysed by adenylosuccinate synthase: purA (NCTC11533_00467).
2. N6-(1,2-Dicarboxyethyl)-AMP => AMP. N6-(1,2-Dicarboxyethyl)-AMP <=> Fumarate + AMP (R01083, EC 4.3.2.2). Catalysed by adenylosuccinate lyase: purB (NCTC11533_01891).
3. AMP <=> ADP. ATP + AMP <=> 2 ADP (R00127, EC 2.7.4.3). Catalysed by adenylate kinase: adk (NCTC11533_01237).
4. ADP <=> ATP. ATP + NDP <=> ADP + Nucleoside triphosphate (R00331, EC 2.7.4.6). Catalysed by nucleoside-diphosphate kinase: ndk.

Reaction sequence 6 (genes listed for only part of it):
1. AMP => IMP. Reaction R00181. No gene is listed for this step.
2. IMP => Inosine. IMP + H2O <=> Inosine + Orthophosphate (R01126, EC 3.1.3.5). Catalysed by 5'/3'-nucleotidase: surE (NCTC11533_01172).
3. From the substrate of step 1: AMP => Adenosine. AMP + H2O <=> Adenosine + Orthophosphate (R00183, EC 3.1.3.5). Catalysed by 5'/3'-nucleotidase: surE.
4. Adenosine => Inosine. Adenosine + H2O <=> Inosine + Ammonia (R01560, EC 3.5.4.4). Catalysed by adenosine deaminase: add_1 (NCTC11533_00469), add_2 (NCTC11533_02341); purine-nucleoside/S-methyl-5'-thioadenosine phosphorylase / adenosine deaminase: yfiH (NCTC11533_01209).
5. Inosine <=> Hypoxanthine. Inosine + Orthophosphate <=> Hypoxanthine + alpha-D-Ribose 1-phosphate (R01863, EC 2.4.2.1). Catalysed by purine-nucleoside phosphorylase: xapA (NCTC11533_01583); purine-nucleoside/S-methyl-5'-thioadenosine phosphorylase / adenosine deaminase: yfiH.
6. Hypoxanthine => Xanthine. Reaction R01768 or R01769. No gene is listed for this step.
7. Xanthine => Urate. Reaction R02103 or R02107. No gene is listed for this step.

Reaction sequence 7 (genes listed for only part of it):
1. GMP => Guanosine. GMP + H2O <=> Guanosine + Orthophosphate (R01227, EC 3.1.3.5). Catalysed by 5'/3'-nucleotidase: surE.
2. Guanosine <=> Guanine. Guanosine + Orthophosphate <=> Guanine + alpha-D-Ribose 1-phosphate (R02147, EC 2.4.2.1). Catalysed by purine-nucleoside phosphorylase: xapA; purine-nucleoside/S-methyl-5'-thioadenosine phosphorylase / adenosine deaminase: yfiH.
3. Guanine => Xanthine. Reaction R01676. No gene is listed for this step.
4. Xanthine => Urate. Reaction R02103 or R02107. No gene is listed for this step.

Further reactions:
  Hypoxanthine => IMP. IMP + Diphosphate <=> Hypoxanthine + 5-Phospho-alpha-D-ribose 1-diphosphate (R01132, EC 2.4.2.8). Catalysed by hypoxanthine phosphoribosyltransferase: hpt_1 (NCTC11533_01447), hpt_2 (NCTC11533_01780).
  dGTP => Deoxyguanosine. dGTP + H2O <=> Deoxyguanosine + Triphosphate (R01856, EC 3.1.5.1). Catalysed by dGTPase: dgt (NCTC11533_02084).
  dGMP => Deoxyguanosine. dGMP + H2O <=> Deoxyguanosine + Orthophosphate (R01968, EC 3.1.3.5). Catalysed by 5'/3'-nucleotidase: surE.
  Deoxyguanosine <=> Guanine. Deoxyguanosine + Orthophosphate <=> Guanine + 2-Deoxy-D-ribose 1-phosphate (R01969, EC 2.4.2.1). Catalysed by purine-nucleoside phosphorylase: xapA.
  Guanine => GMP. GMP + Diphosphate <=> Guanine + 5-Phospho-alpha-D-ribose 1-diphosphate (R01229, EC 2.4.2.8). Catalysed by hypoxanthine phosphoribosyltransferase: hpt_1, hpt_2.
  dGMP <=> dGDP. ATP + dGMP <=> ADP + dGDP (R02090, EC 2.7.4.8). Catalysed by guanylate kinase: gmk.
  UMP => Uridine. UMP + H2O <=> Uridine + Orthophosphate (R00963, EC 3.1.3.5). Catalysed by 5'/3'-nucleotidase: surE.
  Uridine => UMP. ATP + Uridine <=> ADP + UMP (R00964, EC 2.7.1.48). Catalysed by uridine kinase: udk (NCTC11533_00649).
  Uridine => UMP. GTP + Uridine <=> GDP + UMP (R00968, EC 2.7.1.48). Catalysed by uridine kinase: udk.
  Uridine <=> Uracil. Uridine + Orthophosphate <=> Uracil + alpha-D-Ribose 1-phosphate (R01876, EC 2.4.2.3). Catalysed by uridine phosphorylase: udp (NCTC11533_01245).
  CMP => Cytidine. CMP + H2O <=> Cytidine + Orthophosphate (R00511, EC 3.1.3.5). Catalysed by 5'/3'-nucleotidase: surE.
  Cytidine => CMP. ATP + Cytidine <=> ADP + CMP (R00513, EC 2.7.1.48). Catalysed by uridine kinase: udk.
  CMP <=> CDP. ATP + CMP <=> ADP + CDP (R00512, EC 2.7.4.25). Catalysed by CMP/dCMP kinase: cmk (NCTC11533_01249).
  Cytidine => CMP. GTP + Cytidine <=> GDP + CMP (R00517, EC 2.7.1.48). Catalysed by uridine kinase: udk.
  Cytidine => Uridine. Cytidine + H2O <=> Uridine + Ammonia (R01878, EC 3.5.4.5). Catalysed by cytidine deaminase: cdd (NCTC11533_01582).
  dUMP => dUDP. ATP + dUMP <=> ADP + dUDP (R02098, EC 2.7.4.9). Catalysed by dTMP kinase: tmk.
  dUMP => Deoxyuridine. dUMP + H2O <=> Deoxyuridine + Orthophosphate (R02102, EC 3.1.3.5). Catalysed by 5'/3'-nucleotidase: surE.
  dCMP => Deoxycytidine. dCMP + H2O <=> Deoxycytidine + Orthophosphate (R01664, EC 3.1.3.5). Catalysed by 5'/3'-nucleotidase: surE.
  dCMP <=> dCDP. ATP + dCMP <=> ADP + dCDP (R01665, EC 2.7.4.25). Catalysed by CMP/dCMP kinase: cmk.
  Deoxycytidine => Deoxyuridine. Deoxycytidine + H2O <=> Deoxyuridine + Ammonia (R02485, EC 3.5.4.5). Catalysed by cytidine deaminase: cdd.
  dCTP => dUTP. dCTP + H2O <=> dUTP + Ammonia (R02325, EC 3.5.4.13). Catalysed by dCTP deaminase: dcd (NCTC11533_02768).
  dTMP => Thymidine. dTMP + H2O <=> Thymidine + Orthophosphate (R01569, EC 3.1.3.5). Catalysed by 5'/3'-nucleotidase: surE.
  Thymidine <=> Thymine. Thymidine + Orthophosphate <=> Thymine + 2-Deoxy-D-ribose 1-phosphate (R01570, EC 2.4.2.4). Catalysed by thymidine phosphorylase: pdp (NCTC11533_01760).
  dTTP => dTMP. dTTP + H2O <=> dTMP + Diphosphate (R11323, EC 3.6.1.-). Catalysed by nucleoside triphosphate pyrophosphatase: maf (NCTC11533_00583), yhdE (NCTC11533_01706).
  Adenosine <=> Adenine. Adenosine + Orthophosphate <=> Adenine + alpha-D-Ribose 1-phosphate (R01561, EC 2.4.2.1). Catalysed by purine-nucleoside phosphorylase: xapA; purine-nucleoside/S-methyl-5'-thioadenosine phosphorylase / adenosine deaminase: yfiH.
  Xanthine => Xanthosine 5'-phosphate. Xanthosine 5'-phosphate + Diphosphate <=> Xanthine + 5-Phospho-alpha-D-ribose 1-diphosphate (R02142, EC 2.4.2.8). Catalysed by hypoxanthine phosphoribosyltransferase: hpt_1, hpt_2.
  Xanthosine 5'-phosphate => Xanthosine. Xanthosine 5'-phosphate + H2O <=> Xanthosine + Orthophosphate (R02719, EC 3.1.3.5). Catalysed by 5'/3'-nucleotidase: surE.
  Xanthosine <=> Xanthine. Xanthosine + Orthophosphate <=> Xanthine + alpha-D-Ribose 1-phosphate (R02297, EC 2.4.2.1). Catalysed by purine-nucleoside phosphorylase: xapA.
  UTP => UMP. UTP + H2O <=> UMP + Diphosphate (R00662, EC 3.6.1.-). Catalysed by nucleoside triphosphate pyrophosphatase: maf, yhdE.
  CTP => CMP. CTP + H2O <=> CMP + Diphosphate (R00515, EC 3.6.1.-). Catalysed by nucleoside triphosphate pyrophosphatase: maf, yhdE.
  XTP => Xanthosine 5'-phosphate. XTP + H2O <=> Xanthosine 5'-phosphate + Diphosphate (R02720, EC 3.6.1.66). Catalysed by XTP/dITP diphosphohydrolase: rdgB (NCTC11533_00401).
  dIDP <=> dITP. ATP + dIDP <=> ADP + dITP (R03530, EC 2.7.4.6). Catalysed by nucleoside-diphosphate kinase: ndk.
  dITP => 2'-Deoxyinosine 5'-phosphate. dITP + H2O <=> 2'-Deoxyinosine 5'-phosphate + Diphosphate (R03531, EC 3.6.1.66). Catalysed by XTP/dITP diphosphohydrolase: rdgB.
  2'-Deoxyinosine 5'-phosphate => Deoxyinosine. 2'-Deoxyinosine 5'-phosphate + H2O <=> Deoxyinosine + Orthophosphate (R12958, EC 3.1.3.5). Catalysed by 5'/3'-nucleotidase: surE.
  Deoxyinosine <=> Hypoxanthine. Deoxyinosine + Orthophosphate <=> Hypoxanthine + 2-Deoxy-D-ribose 1-phosphate (R02748, EC 2.4.2.1). Catalysed by purine-nucleoside phosphorylase: xapA.
  IDP <=> ITP. ATP + IDP <=> ADP + ITP (R00722, EC 2.7.4.6). Catalysed by nucleoside-diphosphate kinase: ndk.
  dAMP <=> dADP. ATP + dAMP <=> ADP + dADP (R01547, EC 2.7.4.3). Catalysed by adenylate kinase: adk.
  dAMP => Deoxyadenosine. dAMP + H2O <=> Deoxyadenosine + Orthophosphate (R02088, EC 3.1.3.5). Catalysed by 5'/3'-nucleotidase: surE.
  Deoxyadenosine => Deoxyinosine. Deoxyadenosine + H2O <=> Deoxyinosine + Ammonia (R02556, EC 3.5.4.4). Catalysed by adenosine deaminase: add_1, add_2.
  Deoxyadenosine <=> Adenine. Deoxyadenosine + Orthophosphate <=> Adenine + 2-Deoxy-D-ribose 1-phosphate (R02557, EC 2.4.2.1). Catalysed by purine-nucleoside phosphorylase: xapA.

Name of this pathway: Nucleotide metabolism - Legionella jordanis
KEGG pathway ljr01232
Class: Pathway map

Modules complete in this genome:
  Adenine ribonucleotide biosynthesis, IMP => ADP,ATP (M00049)
  Guanine ribonucleotide biosynthesis, IMP => GDP,GTP (M00050)
  Pyrimidine ribonucleotide biosynthesis, UMP => UDP/UTP,CDP/CTP (M00052)
  Deoxyribonucleotide biosynthesis, ADP/GDP/CDP/UDP => dATP/dGTP/dCTP/dUTP (M00053)
  Pyrimidine deoxyribonucleotide biosynthesis, UDP => dTTP (M00938)
